1527607.0 (lanl/friendlyNets): Biotin metabolism
Organism: Oryzisolibacter propanilivorax
7 reactions and 2 genes.
The model file names no subsystems; reactions are grouped by the subsystem or pathway that their identifiers have in BiGG, VMH, KEGG or MetaCyc, so a group may be only a fragment of its pathway.

reaction | equation | compartment | EC | gene rule | PMID
rxn08179_c0: Biotin sulfoxide reductase | d-biotin d-sulfoxide + NADPH + H+ <-> H2O + NADP + BIOT | cytosol | - | SDL95899.1 | -
rxn00792_c0: Biotin:CoA ligase (AMP-forming) | BIOT + ATP -> PPi + Biotinyl-5-AMP | cytosol | 6.2.1.11, 6.3.4.10, 6.3.4.11 | SDM10472.1 | -
rxn06864_c0: Biotinyl-5'-AMP:apo-[carboxylase] ligase (AMP-forming) | Biotinyl-5-AMP + Apo-[carboxylase] <-> AMP + H+ + Holo-[carboxylase] | cytosol | 6.3.4.10, 6.3.4.11, 6.3.4.15 | SDM10472.1 | -
rxn16573_c0: pimelyl-[acyl-carrier protein] methyl ester hydrolase | H2O + O-[S-(6-methoxycarbonylhexanoyl)pantetheine-4'-phosphoryl]-L-serine(1-) residue -> 7-Hydroxy-7-oxoheptanoyl-[acyl-carrier protein] + Methanol | cytosol | 3.1.1.85 | - | -
rxn21864_c0: RXN-11484 | L-Alanine + H+ + 7-Hydroxy-7-oxoheptanoyl-[acyl-carrier protein] -> CO2 + 8-Amino-7-oxononanoate + ACP | cytosol | 2.3.1.47 | - | -
rxn02312_c0: S-Adenosyl-L-methionine:8-amino-7-oxononanoate aminotransferase | 8-Amino-7-oxononanoate + S-Adenosyl-L-methionine -> 7-8-Diaminononanoate + S-Adenosyl-4-methylthio-2-oxobutanoate | cytosol | 2.6.1.62 | - | -
rxn02277_c0: 7,8-Diaminononanoate:carbon-dioxide cyclo-ligase | ATP + CO2 + 7-8-Diaminononanoate -> ADP + Phosphate + 3 H+ + Dethiobiotin | cytosol | 6.3.3.3 | - | -